AGORA2 Escherichia coli DEC6C: genome-scale metabolic model of Escherichia coli DEC6C (version 2.01)
AGORA2 reconstructs the metabolism of human-associated microbes: drafts from KBase/ModelSEED refined with the DEMETER pipeline (Heinken et al. 2023, PMID 36658342).

The model has 3572 reactions, 3134 metabolites and 1318 genes. Metabolites by compartment: cytosol 2010, extracellular space 562, periplasm 562.

Subsystems (reactions, genes):
- Transport, periplasmatic: 1154, 0
- Exchange/demand reaction: 582, 113
- Glycerophospholipid metabolism: 207, 66
- Drug metabolism: 184, 3
- Fatty acid synthesis: 133, 12
- Nucleotide interconversion: 81, 73
- Arginine and proline metabolism: 44, 65
- Cell wall biosynthesis: 41, 37
- Glycolysis/gluconeogenesis: 38, 66
- Xenobiotics metabolism: 37, 40
- Reactions with no subsystem: 37, 16
- Phenylalanine metabolism: 34, 41
- Valine, leucine, and isoleucine metabolism: 31, 35
- Pyruvate metabolism: 31, 62
- Lipopolysaccharide biosynthesis: 31, 26
- Methionine and cysteine metabolism: 29, 34
- Folate metabolism: 29, 32
- Pentose and glucuronate interconversions: 28, 41
- Pentose phosphate pathway: 28, 38
- Ubiquinone and other terpenoid-quinone biosynthesis: 27, 17
- Flavonoid, isoflavonoid, and polyphenol metabolism: 25, 21
- Citric acid cycle: 24, 36
- Fructose and mannose metabolism: 24, 44
- Starch and sucrose metabolism: 24, 30
- Pyrimidine synthesis: 23, 19
- Fatty acid oxidation: 21, 19
- Vitamin B12 metabolism: 21, 14
- Tyrosine metabolism: 20, 33
- Lysine metabolism: 20, 19
- Glycine, serine, alanine, and threonine metabolism: 20, 33
- NAD metabolism: 20, 25
- Terpenoid backbone biosynthesis: 20, 16
- Biotin metabolism: 19, 13
- Purine catabolism: 18, 23
- Tryptophan metabolism: 18, 25
- Aminosugar metabolism: 18, 29
- Peptide metabolism: 18, 10
- Propanoate metabolism: 17, 29
- Glyoxylate and dicarboxylate metabolism: 16, 35
- Histidine metabolism: 16, 20
- Vitamin B6 metabolism: 15, 19
- Miscellaneous: 15, 26
- Thiamine metabolism: 15, 20
- Vitamin B2 metabolism: 15, 17
- CoA synthesis: 13, 11
- Purine synthesis: 13, 13
- Pyrimidine catabolism: 12, 17
- Glutamate metabolism: 12, 20
- Sulfur metabolism: 12, 19
- Alanine and aspartate metabolism: 12, 20
- Galactose metabolism: 12, 19
- Glutathione metabolism: 11, 24
- Butanoate metabolism: 9, 10
- Inositol phosphate metabolism: 9, 8
- Heme synthesis: 9, 12
- Beta-alanine metabolism: 8, 18
- Urea cycle: 8, 17
- Ascorbate and aldarate metabolism: 7, 14
- Nitrogen metabolism: 7, 6
- Aminobenzoate degradation: 6, 8
- Bile acid metabolism: 6, 2
- Plant polysaccharide degradation: 6, 5
- Nucleotide sugar metabolism: 6, 13
- Sphingolipid metabolism: 6, 6
- Vitamin A metabolism: 6, 11
- Methane metabolism: 5, 5
- Others: 5, 7
- Naphthalene degradation: 5, 5
- Unassigned: 5, 7
- Nucleotide salvage pathway: 4, 6
- N-glycan degradation: 4, 5
- Phenylpropanoid biosynthesis: 4, 2
- Cholesterol metabolism: 4, 3
- Squalene and cholesterol synthesis: 4, 7
- Primary amine metabolism: 4, 5
- O-glycan degradation: 4, 1
- Geraniol degradation: 4, 8
- Fluorobenzoate degradation: 3, 1
- Benzoate degradation: 3, 2
- Tetrahydrobiopterin metabolism: 3, 2
- Fatty acid biosynthesis: 3, 2
- ROS detoxification: 3, 8
- Polycyclic aromatic hydrocarbon degradation: 2, 1
- Zeatin biosynthesis: 2, 2
- Toluene degradation: 2, 3
- Heparan sulfate degradation: 2, 3
- Atrazine degradation: 2, 2
- Oxidative phosphorylation: 2, 3
- Steroid metabolism: 2, 4
- Biosynthesis of siderophore group nonribosomal peptides: 2, 3
- Diterpenoid biosynthesis: 2, 1
- tRNA Charging: 2, 3
- Bile acid synthesis: 2, 9
- Taurine and hypotaurine metabolism: 2, 6
- Histone phosphorylation: 2, 4
- Limonene and pinene degradation: 2, 2
- CoA catabolism: 2, 3
- Isoquinoline alkaloid biosynthesis: 2, 2
- Selenoamino acid metabolism: 2, 4
- Carbon fixation pathways in prokaryotes: 1, 4
- Glycine, serine and threonine metabolism: 1, 2
- Ether lipid metabolism: 1, 1
- Transport, extracellular: 1, 0
- C5-branched dibasic acid metabolism: 1, 1
- Nicotine degradation: 1, 1
- Glycosphingolipid metabolism: 1, 2
- Arachidonic acid metabolism: 1, 2
- D-Arginine and D-ornithine metabolism: 1, 2
- Oxalate metabolism: 1, 1
- Cyanoamino acid metabolism: 1, 2
- Lipoate metabolism: 1, 2
- Carbon fixation in photosynthetic organisms: 1, 1